starch synthesis in an organism or community that the file does not name
Subsystem of Model Exported from COBRA Toolbox (emilpaulitz/PCM), a genome-scale metabolic model of an organism or community that the file does not name. It holds 17 reactions and 9 genes.

1. G1P adenylyltransferase (AGPase_h_EXP_1), EC 2.7.7.27
   Adenosine 5-triphosphate + H+, proton + Glucose 1-phosphate => Diphosphate, Pyrophosphate + ADP-Glucose  (chloroplast)
   Genes: ATSus_1_1G14450 and ATSus_1_2G21360

2. starch synthase (StS_h1_EXP_1), EC 2.4.1.21
   H2O, water + ADP-Glucose => Adenosine 5-diphosphate + H+, proton + Starch, X+1 glucose units  (chloroplast)
   Genes: ATSus_1_3G10200

3. G1P adenylyltransferase (AGPase_h_EXP_2), EC 2.7.7.27
   Adenosine 5-triphosphate + H+, proton + Glucose 1-phosphate => Diphosphate, Pyrophosphate + ADP-Glucose  (chloroplast)
   Genes: ATSus_1_1G14450 and ATSus_1_5G26780

4. starch synthase (StS_h1_EXP_2), EC 2.4.1.21
   H2O, water + ADP-Glucose => Adenosine 5-diphosphate + H+, proton + Starch, X+1 glucose units  (chloroplast)
   Genes: ATSus_1_4G25500

5. G1P adenylyltransferase (AGPase_h_EXP_3), EC 2.7.7.27
   Adenosine 5-triphosphate + H+, proton + Glucose 1-phosphate => Diphosphate, Pyrophosphate + ADP-Glucose  (chloroplast)
   Genes: ATSus_1_2G21360 and ATSus_1_5G47340

6. starch synthase (StS_h1_EXP_3), EC 2.4.1.21
   H2O, water + ADP-Glucose => Adenosine 5-diphosphate + H+, proton + Starch, X+1 glucose units  (chloroplast)
   Genes: ATSus_1_5G31030

7. G1P adenylyltransferase (AGPase_h_EXP_4), EC 2.7.7.27
   Adenosine 5-triphosphate + H+, proton + Glucose 1-phosphate => Diphosphate, Pyrophosphate + ADP-Glucose  (chloroplast)
   Genes: ATSus_1_5G26780 and ATSus_1_5G47340

8. starch synthase (StS_h2_EXP_1), EC 2.4.1.21
   ADP-Glucose + Starch, X+1 glucose units => Adenosine 5-diphosphate + H+, proton + Starch, X+2 glucose units  (chloroplast)
   Genes: ATSus_1_3G10200

9. G1P adenylyltransferase (AGPase_h_EXP_5), EC 2.7.7.27
   Adenosine 5-triphosphate + H+, proton + Glucose 1-phosphate => Diphosphate, Pyrophosphate + ADP-Glucose  (chloroplast)
   Genes: ATSus_1_1G14450 and At1g27680

10. starch synthase (StS_h2_EXP_2), EC 2.4.1.21
   ADP-Glucose + Starch, X+1 glucose units => Adenosine 5-diphosphate + H+, proton + Starch, X+2 glucose units  (chloroplast)
   Genes: ATSus_1_4G25500

11. G1P adenylyltransferase (AGPase_h_EXP_6), EC 2.7.7.27
   Adenosine 5-triphosphate + H+, proton + Glucose 1-phosphate => Diphosphate, Pyrophosphate + ADP-Glucose  (chloroplast)
   Genes: ATSus_1_5G47340 and At1g27680

12. starch synthase (StS_h2_EXP_3), EC 2.4.1.21
   ADP-Glucose + Starch, X+1 glucose units => Adenosine 5-diphosphate + H+, proton + Starch, X+2 glucose units  (chloroplast)
   Genes: ATSus_1_5G31030

13. starch synthase (StS_h3_EXP_1), EC 2.4.1.21
   ADP-Glucose + Starch, X+2 glucose units => Adenosine 5-diphosphate + H+, proton + Starch, X+3 glucose units  (chloroplast)
   Genes: ATSus_1_3G10200

14. starch synthase (StS_h3_EXP_2), EC 2.4.1.21
   ADP-Glucose + Starch, X+2 glucose units => Adenosine 5-diphosphate + H+, proton + Starch, X+3 glucose units  (chloroplast)
   Genes: ATSus_1_4G25500

15. starch synthase (StS_h3_EXP_3), EC 2.4.1.21
   ADP-Glucose + Starch, X+2 glucose units => Adenosine 5-diphosphate + H+, proton + Starch, X+3 glucose units  (chloroplast)
   Genes: ATSus_1_5G31030

16. Phosphoglucomutase (PGM_h), EC 5.4.2.2
   beta-D-glucose 6-phosphate => Glucose 1-phosphate  (chloroplast)
   Genes: ATSus_1_5G50630

17. Phosphoglucomutase (reversible) (PGM_h_REV), EC 5.4.2.2
   Glucose 1-phosphate => beta-D-glucose 6-phosphate  (chloroplast)
   Genes: ATSus_1_5G50630